One subsystem of NT5021 (franciscozorrilla/melanie_screen_GEMs), a genome-scale metabolic model of an organism or community that the file does not name: 4 reactions.
The model file names no subsystems; reactions are grouped by the subsystem or pathway that their identifiers have in BiGG, VMH, KEGG or MetaCyc, so a group may be only a fragment of its pathway.

- ATP + 9 CoA + 7 FAD + 8 H2O + 8 NAD+ + Octadecenoate (n-C18:1) -> 9 Acetyl-CoA + AMP + 7 FADH2 + 8 H+ + 8 NADH + Diphosphate in the cytosol. FAO10, no gene assigned.
- ATP + 8 CoA + 6 FAD + 7 H2O + Hexadecenoate (n-C16:1) + 7 NAD+ -> 8 Acetyl-CoA + AMP + 6 FADH2 + 7 H+ + 7 NADH + Diphosphate in the cytosol. FAO11, no gene assigned.
- ATP + 8 CoA + 7 FAD + 7 H2O + Hexadecanoate (n-C16:0) + 7 NAD+ -> 8 Acetyl-CoA + AMP + 7 FADH2 + 7 H+ + 7 NADH + Diphosphate in the cytosol. Fatty acid oxidation (n-C16:0), no gene assigned.
- ATP + 9 CoA + 8 FAD + 8 H2O + 8 NAD+ + Octadecanoate (n-C18:0) -> 9 Acetyl-CoA + AMP + 8 FADH2 + 8 H+ + 8 NADH + Diphosphate in the cytosol. Fatty acid oxidation (octadecanoate), no gene assigned.

Subsystem: Fatty Acid Metabolism